Pathway: Cyanoamino acid metabolism - Nocardioides sp. QY071
KEGG pathway nocq00460
Organism: Nocardioides sp. QY071 (Prokaryotes > Bacteria > Actinomycetota > Nocardioides)
Genes are placed on KEGG's reference pathway by orthology. The organism may not use every step.
Only part of this genome's gene assignments is listed here.
Class: Metabolism > Metabolism of other amino acids

Reactions:
  3-Cyano-L-alanine => gamma-Glutamyl-beta-cyanoalanine. 3-Cyano-L-alanine + L-Glutamate <=> gamma-Glutamyl-beta-cyanoalanine + H2O (R03970, EC 2.3.2.2). Catalysed by gamma-glutamyltranspeptidase / glutathione hydrolase: ggt (QI633_21555).
  3-Aminopropiononitrile => gamma-Glutamyl-beta-aminopropiononitrile. 3-Aminopropiononitrile + L-Glutamate <=> gamma-Glutamyl-beta-aminopropiononitrile + H2O (R03971, EC 2.3.2.2). Catalysed by gamma-glutamyltranspeptidase / glutathione hydrolase: ggt.
